A KEGG organism pathway
Organism: Pectobacterium aroidearum (Prokaryotes > Bacteria > Enterobacteria > Pectobacterium) (part 1 of 2)
Derived from the reference map by orthology, which does not show that the pathway is active here.

Reaction sequence 1
(1) L-Glutamate => L-Glutamyl-tRNA(Glu). tRNA(Glu) + L-Glutamate + ATP <=> L-Glutamyl-tRNA(Glu) + Diphosphate + AMP (R05578, EC 6.1.1.17). Catalysed by glutamyl-tRNA synthetase: gltX (I2D83_06235).
(2) L-Glutamyl-tRNA(Glu) => (S)-4-Amino-5-oxopentanoate. L-Glutamyl-tRNA(Glu) + NADPH + H+ <=> (S)-4-Amino-5-oxopentanoate + tRNA(Glu) + NADP+ (R04109, EC 1.2.1.70). Catalysed by glutamyl-tRNA reductase: hemA (I2D83_11370).
(3) (S)-4-Amino-5-oxopentanoate => 5-Aminolevulinate. 5-Aminolevulinate <=> (S)-4-Amino-5-oxopentanoate (R02272, EC 5.4.3.8). Catalysed by glutamate-1-semialdehyde 2,1-aminomutase: hemL (I2D83_06120).
(4) 5-Aminolevulinate => Porphobilinogen. 2 5-Aminolevulinate <=> Porphobilinogen + 2 H2O (R00036, EC 4.2.1.24). Catalysed by porphobilinogen synthase: hemB (I2D83_20980).
(5) Porphobilinogen => Hydroxymethylbilane. 4 Porphobilinogen + H2O <=> Hydroxymethylbilane + 4 Ammonia (R00084, EC 2.5.1.61). Catalysed by hydroxymethylbilane synthase: hemC (I2D83_01395).
(6) Hydroxymethylbilane => Uroporphyrinogen III. Hydroxymethylbilane <=> Uroporphyrinogen III + H2O (R03165, EC 4.2.1.75). Catalysed by uroporphyrinogen-III synthase: hemD (I2D83_01390).
(7) Uroporphyrinogen III => Coproporphyrinogen III. Uroporphyrinogen III <=> Coproporphyrinogen III + 4 CO2 (R03197, EC 4.1.1.37). Catalysed by uroporphyrinogen decarboxylase: hemE (I2D83_20765).
(8) Coproporphyrinogen III => Protoporphyrinogen IX. Coproporphyrinogen III + Oxygen <=> Protoporphyrinogen IX + 2 CO2 + 2 H2O (R03220, EC 1.3.3.3). Catalysed by coproporphyrinogen III oxidase: hemF (I2D83_18025). Alternatively: Coproporphyrinogen III + 2 S-Adenosyl-L-methionine <=> Protoporphyrinogen IX + 2 CO2 + 2 L-Methionine + 2 5'-Deoxyadenosine (R06895, EC 1.3.98.3). Catalysed by oxygen-independent coproporphyrinogen III oxidase: hemN (I2D83_21880).
(9) Protoporphyrinogen IX => Protoporphyrin. Protoporphyrinogen IX + 3 Quinone <=> Protoporphyrin + 3 Hydroquinone (R09489, EC 1.3.5.3). Catalysed by menaquinone-dependent protoporphyrinogen oxidase: hemG (I2D83_20935).
(10) Protoporphyrin => Heme. Protoporphyrin + Fe2+ <=> Heme + 2 H+ (R00310, EC 4.98.1.1). Catalysed by protoporphyrin/coproporphyrin ferrochelatase: hemH (I2D83_16560).

Reaction sequence 2
(1) Malonyl-[acyl-carrier protein] => Malonyl-[acp] methyl ester. S-Adenosyl-L-methionine + Malonyl-[acyl-carrier protein] <=> S-Adenosyl-L-homocysteine + Malonyl-[acp] methyl ester (R09543, EC 2.1.1.197). Catalysed by malonyl-CoA O-methyltransferase: bioC (I2D83_08530).
(2) Malonyl-[acp] methyl ester => 3-Ketoglutaryl-[acp] methyl ester. Malonyl-[acp] methyl ester + Malonyl-[acyl-carrier protein] <=> 3-Ketoglutaryl-[acp] methyl ester + CO2 + Acyl-carrier protein (R10115, EC 2.3.1.179, 2.3.1.41). Catalysed by 3-oxoacyl-[acyl-carrier-protein] synthase I: fabB (I2D83_07395); 3-oxoacyl-[acyl-carrier-protein] synthase II: fabF (I2D83_13345).
(3) 3-Ketoglutaryl-[acp] methyl ester => 3-Hydroxyglutaryl-[acp] methyl ester. 3-Ketoglutaryl-[acp] methyl ester + NADPH + H+ <=> 3-Hydroxyglutaryl-[acp] methyl ester + NADP+ (R10116, EC 1.1.1.100). Catalysed by 3-oxoacyl-[acyl-carrier protein] reductase: I2D83_04110, fabG (I2D83_13355), I2D83_14510.
(4) 3-Hydroxyglutaryl-[acp] methyl ester => Enoylglutaryl-[acp] methyl ester. 3-Hydroxyglutaryl-[acp] methyl ester <=> Enoylglutaryl-[acp] methyl ester + H2O (R10117, EC 4.2.1.59). Catalysed by 3-hydroxyacyl-[acyl-carrier-protein] dehydratase: fabZ (I2D83_17200).
(5) Enoylglutaryl-[acp] methyl ester => Glutaryl-[acp] methyl ester. Enoylglutaryl-[acp] methyl ester + NADPH + H+ <=> Glutaryl-[acp] methyl ester + NADP+ (R10118, EC 1.3.1.10). Catalysed by enoyl-[acyl-carrier protein] reductase I: fabI (I2D83_12560).
(6) Glutaryl-[acp] methyl ester => 3-Ketopimeloyl-[acp] methyl ester. Glutaryl-[acp] methyl ester + Malonyl-[acyl-carrier protein] <=> 3-Ketopimeloyl-[acp] methyl ester + CO2 + Acyl-carrier protein (R10119, EC 2.3.1.179, 2.3.1.41). Catalysed by 3-oxoacyl-[acyl-carrier-protein] synthase I: fabB; 3-oxoacyl-[acyl-carrier-protein] synthase II: fabF.
(7) 3-Ketopimeloyl-[acp] methyl ester => 3-Hydroxypimeloyl-[acp] methyl ester. 3-Ketopimeloyl-[acp] methyl ester + NADPH + H+ <=> 3-Hydroxypimeloyl-[acp] methyl ester + NADP+ (R10120, EC 1.1.1.100). Catalysed by 3-oxoacyl-[acyl-carrier protein] reductase: I2D83_04110, fabG, I2D83_14510.
(8) 3-Hydroxypimeloyl-[acp] methyl ester => Enoylpimeloyl-[acp] methyl ester. 3-Hydroxypimeloyl-[acp] methyl ester <=> Enoylpimeloyl-[acp] methyl ester + H2O (R10121, EC 4.2.1.59). Catalysed by 3-hydroxyacyl-[acyl-carrier-protein] dehydratase: fabZ.
(9) Enoylpimeloyl-[acp] methyl ester => Pimeloyl-[acyl-carrier protein] methyl ester. Enoylpimeloyl-[acp] methyl ester + NADPH + H+ <=> Pimeloyl-[acyl-carrier protein] methyl ester + NADP+ (R10122, EC 1.3.1.10). Catalysed by enoyl-[acyl-carrier protein] reductase I: fabI.
(10) Pimeloyl-[acyl-carrier protein] methyl ester => Pimeloyl-[acyl-carrier protein]. Pimeloyl-[acyl-carrier protein] methyl ester + H2O <=> Pimeloyl-[acyl-carrier protein] + Methanol (R09725, EC 3.1.1.85). Catalysed by pimeloyl-[acyl-carrier protein] methyl ester esterase: bioH (I2D83_01685).

Reaction sequence 3
(1) GTP => 2,5-Diamino-6-(5-phospho-D-ribosylamino)pyrimidin-4(3H)-one. GTP + 4 H2O <=> Formate + 2,5-Diamino-6-(5-phospho-D-ribosylamino)pyrimidin-4(3H)-one + 2 Orthophosphate (R00425, EC 3.5.4.25). Catalysed by GTP cyclohydrolase II: ribA (I2D83_12685).
(2) 2,5-Diamino-6-(5-phospho-D-ribosylamino)pyrimidin-4(3H)-one => 5-Amino-6-(5'-phosphoribosylamino)uracil. 2,5-Diamino-6-(5-phospho-D-ribosylamino)pyrimidin-4(3H)-one + H2O <=> 5-Amino-6-(5'-phosphoribosylamino)uracil + Ammonia (R03459, EC 3.5.4.26). Catalysed by diaminohydroxyphosphoribosylaminopyrimidine deaminase / 5-amino-6-(5-phosphoribosylamino)uracil reductase: ribD (I2D83_16845).
(3) 5-Amino-6-(5'-phosphoribosylamino)uracil => 5-Amino-6-(5'-phospho-D-ribitylamino)uracil. 5-Amino-6-(5'-phospho-D-ribitylamino)uracil + NADP+ <=> 5-Amino-6-(5'-phosphoribosylamino)uracil + NADPH + H+ (R03458, EC 1.1.1.193). Catalysed by diaminohydroxyphosphoribosylaminopyrimidine deaminase / 5-amino-6-(5-phosphoribosylamino)uracil reductase: ribD.
(4) 5-Amino-6-(5'-phospho-D-ribitylamino)uracil => 5-Amino-6-(1-D-ribitylamino)uracil. 5-Amino-6-(5'-phospho-D-ribitylamino)uracil + H2O <=> 5-Amino-6-(1-D-ribitylamino)uracil + Orthophosphate (R07280, EC 3.1.3.104). Catalysed by FMN hydrolase / 5-amino-6-(5-phospho-D-ribitylamino)uracil phosphatase: yigB (I2D83_01435).
(5) New starting compound: D-Ribulose 5-phosphate => L-3,4-Dihydroxybutan-2-one 4-phosphate. D-Ribulose 5-phosphate <=> L-3,4-Dihydroxybutan-2-one 4-phosphate + Formate (R07281, EC 4.1.99.12). Catalysed by 3,4-dihydroxy 2-butanone 4-phosphate synthase: ribB (I2D83_17905).
(6) 5-Amino-6-(1-D-ribitylamino)uracil + L-3,4-Dihydroxybutan-2-one 4-phosphate => 6,7-Dimethyl-8-(D-ribityl)lumazine. 5-Amino-6-(1-D-ribitylamino)uracil + L-3,4-Dihydroxybutan-2-one 4-phosphate <=> 6,7-Dimethyl-8-(D-ribityl)lumazine + 2 H2O + Orthophosphate (R04457, EC 2.5.1.78). Catalysed by 6,7-dimethyl-8-ribityllumazine synthase: ribE (I2D83_16840).
(7) 6,7-Dimethyl-8-(D-ribityl)lumazine => Riboflavin. 2 6,7-Dimethyl-8-(D-ribityl)lumazine <=> Riboflavin + 5-Amino-6-(1-D-ribitylamino)uracil (R00066, EC 2.5.1.9). Catalysed by riboflavin synthase: I2D83_12795.
(8) Riboflavin => FMN. ATP + Riboflavin <=> ADP + FMN (R00549, EC 2.7.1.26). Catalysed by riboflavin kinase / FMN adenylyltransferase: ribF (I2D83_03535).
(9) FMN => FAD. ATP + FMN <=> Diphosphate + FAD (R00161, EC 2.7.7.2). Catalysed by riboflavin kinase / FMN adenylyltransferase: ribF.

Reaction sequence 4
(1) Chorismate <=> Isochorismate (R01717, EC 5.4.4.2). Catalysed by menaquinone-specific isochorismate synthase: menF (I2D83_16435).
(2) Isochorismate => 2-Succinyl-5-enolpyruvyl-6-hydroxy-3-cyclohexene-1-carboxylate. Isochorismate + 2-Oxoglutarate <=> 2-Succinyl-5-enolpyruvyl-6-hydroxy-3-cyclohexene-1-carboxylate + CO2 (R08165, EC 2.2.1.9). Catalysed by 2-succinyl-5-enolpyruvyl-6-hydroxy-3-cyclohexene-1-carboxylate synthase: menD (I2D83_16430).
(3) 2-Succinyl-5-enolpyruvyl-6-hydroxy-3-cyclohexene-1-carboxylate => (1R,6R)-6-Hydroxy-2-succinylcyclohexa-2,4-diene-1-carboxylate. 2-Succinyl-5-enolpyruvyl-6-hydroxy-3-cyclohexene-1-carboxylate <=> (1R,6R)-6-Hydroxy-2-succinylcyclohexa-2,4-diene-1-carboxylate + Pyruvate (R08166, EC 4.2.99.20). Catalysed by 2-succinyl-6-hydroxy-2,4-cyclohexadiene-1-carboxylate synthase: menH (I2D83_16425).
(4) (1R,6R)-6-Hydroxy-2-succinylcyclohexa-2,4-diene-1-carboxylate => 2-Succinylbenzoate. 2-Succinylbenzoate + H2O <=> (1R,6R)-6-Hydroxy-2-succinylcyclohexa-2,4-diene-1-carboxylate (R04031, EC 4.2.1.113). Catalysed by o-succinylbenzoate synthase: menC (I2D83_11875), menC (I2D83_16415).
(5) 2-Succinylbenzoate => 2-Succinylbenzoyl-CoA. ATP + 2-Succinylbenzoate + CoA <=> AMP + Diphosphate + 2-Succinylbenzoyl-CoA (R04030, EC 6.2.1.26). Catalysed by o-succinylbenzoate---CoA ligase: menE (I2D83_16410).
(6) 2-Succinylbenzoyl-CoA => 1,4-Dihydroxy-2-naphthoyl-CoA. 2-Succinylbenzoyl-CoA <=> 1,4-Dihydroxy-2-naphthoyl-CoA + H2O (R07263, EC 4.1.3.36). Catalysed by naphthoate synthase: menB (I2D83_16420).
(7) 1,4-Dihydroxy-2-naphthoyl-CoA => 1,4-Dihydroxy-2-naphthoate. 1,4-Dihydroxy-2-naphthoyl-CoA + H2O <=> 1,4-Dihydroxy-2-naphthoate + CoA (R07262, EC 3.1.2.28). Catalysed by 1,4-dihydroxy-2-naphthoyl-CoA hydrolase: menI (I2D83_13090).
(8) 1,4-Dihydroxy-2-naphthoate + all-trans-Polyprenyl diphosphate => Demethylmenaquinol. all-trans-Polyprenyl diphosphate + 1,4-Dihydroxy-2-naphthoate <=> Demethylmenaquinol + Diphosphate + CO2 (R10757, EC 2.5.1.74). Catalysed by 1,4-dihydroxy-2-naphthoate polyprenyltransferase: I2D83_00880.
(9) Demethylmenaquinol => Menaquinol. Demethylmenaquinol + S-Adenosyl-L-methionine <=> Menaquinol + S-Adenosyl-L-homocysteine (R09736, EC 2.1.1.163). Catalysed by demethylmenaquinone methyltransferase / 2-methoxy-6-polyprenyl-1,4-benzoquinol methylase: ubiE (I2D83_21015).

Reaction sequence 5
(1) Chorismate <=> 4-Hydroxybenzoate. 4-Hydroxybenzoate + Pyruvate <=> Chorismate (R01302, EC 4.1.3.40). Catalysed by chorismate lyase: ubiC (I2D83_19115).
(2) 4-Hydroxybenzoate + all-trans-Polyprenyl diphosphate => 4-Hydroxy-3-polyprenylbenzoate. all-trans-Polyprenyl diphosphate + 4-Hydroxybenzoate <=> 4-Hydroxy-3-polyprenylbenzoate + Diphosphate (R05000, EC 2.5.1.39). Catalysed by 4-hydroxybenzoate polyprenyltransferase: ubiA (I2D83_19110).
(3) 4-Hydroxy-3-polyprenylbenzoate => 2-Polyprenylphenol. 2-Polyprenylphenol + CO2 <=> 4-Hydroxy-3-polyprenylbenzoate (R04985, EC 4.1.1.98). Catalysed by 4-hydroxy-3-polyprenylbenzoate decarboxylase: ubiD (I2D83_20970); flavin prenyltransferase: I2D83_07455.
(4) 2-Polyprenylphenol => 2-Polyprenyl-6-hydroxyphenol. 2-Polyprenylphenol + NADPH + H+ + Oxygen <=> 2-Polyprenyl-6-hydroxyphenol + NADP+ + H2O (R08768, EC 1.14.13.240). Catalysed by 2-polyprenylphenol 6-hydroxylase: ubiI (I2D83_19540).
(5) 2-Polyprenyl-6-hydroxyphenol => 2-Polyprenyl-6-methoxyphenol. 2-Polyprenyl-6-hydroxyphenol + S-Adenosyl-L-methionine <=> 2-Polyprenyl-6-methoxyphenol + S-Adenosyl-L-homocysteine (R08769, EC 2.1.1.222). Catalysed by 2-polyprenyl-6-hydroxyphenyl methylase / 3-demethylubiquinone-9 3-methyltransferase: I2D83_16465.
(6) 2-Polyprenyl-6-methoxyphenol => 2-Methoxy-6-all-trans-polyprenyl-1,4-benzoquinol. 2-Polyprenyl-6-methoxyphenol + Oxygen <=> 2-Methoxy-6-all-trans-polyprenyl-1,4-benzoquinol + H2O (R12658, EC 1.14.13.-). Catalysed by 2-octaprenyl-6-methoxyphenol hydroxylase: ubiH (I2D83_19535).
(7) 2-Methoxy-6-all-trans-polyprenyl-1,4-benzoquinol => 5-Methoxy-2-methyl-3-(all-trans-polyprenyl)benzene-1,4-diol. S-Adenosyl-L-methionine + 2-Methoxy-6-all-trans-polyprenyl-1,4-benzoquinol <=> S-Adenosyl-L-homocysteine + 5-Methoxy-2-methyl-3-(all-trans-polyprenyl)benzene-1,4-diol (R09737, EC 2.1.1.201). Catalysed by demethylmenaquinone methyltransferase / 2-methoxy-6-polyprenyl-1,4-benzoquinol methylase: ubiE.
(8) 5-Methoxy-2-methyl-3-(all-trans-polyprenyl)benzene-1,4-diol => 3-Demethylubiquinol. 5-Methoxy-2-methyl-3-(all-trans-polyprenyl)benzene-1,4-diol + Reduced acceptor + Oxygen <=> 3-Demethylubiquinol + Acceptor + H2O (R12067, EC 1.14.99.60). Catalysed by 3-demethoxyubiquinol 3-hydroxylase: ubiF (I2D83_16055).
(9) 3-Demethylubiquinol => Ubiquinol. S-Adenosyl-L-methionine + 3-Demethylubiquinol <=> S-Adenosyl-L-homocysteine + Ubiquinol (R12657, EC 2.1.1.64). Catalysed by 2-polyprenyl-6-hydroxyphenyl methylase / 3-demethylubiquinone-9 3-methyltransferase: I2D83_16465.

Reaction sequence 6 (genes listed for only part of it)
(1) GTP => Formamidopyrimidine nucleoside triphosphate. GTP + H2O <=> Formamidopyrimidine nucleoside triphosphate (R00428, EC 3.5.4.16). Catalysed by GTP cyclohydrolase IA: folE (I2D83_09210).
(2) Formamidopyrimidine nucleoside triphosphate => 2,5-Diaminopyrimidine nucleoside triphosphate. Formamidopyrimidine nucleoside triphosphate + H2O <=> 2,5-Diaminopyrimidine nucleoside triphosphate + Formate (R05046, EC 3.5.4.16). Catalysed by GTP cyclohydrolase IA: folE.
(3) 2,5-Diaminopyrimidine nucleoside triphosphate <=> 2,5-Diamino-6-(5'-triphosphoryl-3',4'-trihydroxy-2'-oxopentyl)-amino-4-oxopyrimidine (R05048, EC 3.5.4.16). Catalysed by GTP cyclohydrolase IA: folE.
(4) 2,5-Diamino-6-(5'-triphosphoryl-3',4'-trihydroxy-2'-oxopentyl)-amino-4-oxopyrimidine => 7,8-Dihydroneopterin 3'-triphosphate. 7,8-Dihydroneopterin 3'-triphosphate + H2O <=> 2,5-Diamino-6-(5'-triphosphoryl-3',4'-trihydroxy-2'-oxopentyl)-amino-4-oxopyrimidine (R04639, EC 3.5.4.16). Catalysed by GTP cyclohydrolase IA: folE.
(5) 7,8-Dihydroneopterin 3'-triphosphate => Dihydroneopterin phosphate. 7,8-Dihydroneopterin 3'-triphosphate + H2O <=> Dihydroneopterin phosphate + Diphosphate (R04638, EC 3.6.1.67). Catalysed by dihydroneopterin triphosphate diphosphatase: nudB (I2D83_09935).
(6) Dihydroneopterin phosphate => 7,8-Dihydroneopterin. Reaction R04621. No gene is listed for this step.
* Alternative to steps 5-6: 7,8-Dihydroneopterin 3'-triphosphate => 7,8-Dihydroneopterin. 7,8-Dihydroneopterin 3'-triphosphate + 3 H2O <=> 7,8-Dihydroneopterin + 3 Orthophosphate (R04620, EC 3.1.3.1). Catalysed by alkaline phosphatase: I2D83_01725.
(7) 7,8-Dihydroneopterin => 6-(Hydroxymethyl)-7,8-dihydropterin. 7,8-Dihydroneopterin <=> Glycolaldehyde + 6-(Hydroxymethyl)-7,8-dihydropterin (R03504, EC 4.1.2.25). Catalysed by 7,8-dihydroneopterin aldolase/epimerase/oxygenase: folB (I2D83_04265).
(8) 6-(Hydroxymethyl)-7,8-dihydropterin => 6-Hydroxymethyl-7,8-dihydropterin diphosphate. ATP + 6-(Hydroxymethyl)-7,8-dihydropterin <=> AMP + 6-Hydroxymethyl-7,8-dihydropterin diphosphate (R03503, EC 2.7.6.3). Catalysed by 2-amino-4-hydroxy-6-hydroxymethyldihydropteridine diphosphokinase: folK (I2D83_06050).
(9) From the product of step 7: 6-(Hydroxymethyl)-7,8-dihydropterin => Dihydropteroate. 6-(Hydroxymethyl)-7,8-dihydropterin + 4-Aminobenzoate <=> Dihydropteroate + H2O (R03066, EC 2.5.1.15). Catalysed by dihydropteroate synthase: folP (I2D83_18830).
(10) From the product of step 8: 6-Hydroxymethyl-7,8-dihydropterin diphosphate => Dihydropteroate. 6-Hydroxymethyl-7,8-dihydropterin diphosphate + 4-Aminobenzoate <=> Diphosphate + Dihydropteroate (R03067, EC 2.5.1.15). Catalysed by dihydropteroate synthase: folP.
(11) Dihydropteroate => Dihydrofolate. ATP + Dihydropteroate + L-Glutamate <=> ADP + Orthophosphate + Dihydrofolate (R02237, EC 6.3.2.12, 6.3.2.17). Catalysed by dihydrofolate synthase / folylpolyglutamate synthase: folC (I2D83_07435).
(12) Dihydrofolate <=> Tetrahydrofolate. Tetrahydrofolate + NAD+ <=> Dihydrofolate + NADH + H+ (R00936, EC 1.5.1.3). Catalysed by dihydrofolate reductase: folA (I2D83_03600). Alternatively: Tetrahydrofolate + NADP+ <=> Dihydrofolate + NADPH + H+ (R00939, EC 1.5.1.3). Catalysed by dihydrofolate reductase: folA.

Reaction sequence 7 (genes listed for only part of it)
(1) Sulfur-carrier protein => Adenylyl-[sulfur-carrier protein]. Sulfur-carrier protein + ATP <=> Adenylyl-[sulfur-carrier protein] + Diphosphate (R07459, EC 2.7.7.73). Catalysed by sulfur carrier protein ThiS adenylyltransferase: I2D83_20790.
(2) Adenylyl-[sulfur-carrier protein] => Thiocarboxy-[sulfur-carrier protein]. [Enzyme]-S-sulfanylcysteine + Adenylyl-[sulfur-carrier protein] + Reduced acceptor <=> AMP + Thiocarboxy-[sulfur-carrier protein] + [Enzyme]-cysteine + Acceptor (R07461, EC 2.8.1.4). Catalysed by tRNA uracil 4-sulfurtransferase: thiI (I2D83_16805).
(3) New starting compound: L-Tyrosine => Iminoglycine. L-Tyrosine + S-Adenosyl-L-methionine + Reduced acceptor <=> Iminoglycine + 4-Cresol + 5'-Deoxyadenosine + L-Methionine + Acceptor (R10246, EC 4.1.99.19). Catalysed by 2-iminoacetate synthase: thiH (I2D83_20805).
(4) 1-Deoxy-D-xylulose 5-phosphate + Iminoglycine + Thiocarboxy-[sulfur-carrier protein] => 2-[(2R,5Z)-2-Carboxy-4-methylthiazol-5(2H)-ylidene]ethyl phosphate. 1-Deoxy-D-xylulose 5-phosphate + Iminoglycine + Thiocarboxy-[sulfur-carrier protein] <=> 2-[(2R,5Z)-2-Carboxy-4-methylthiazol-5(2H)-ylidene]ethyl phosphate + Sulfur-carrier protein + 2 H2O (R10247, EC 2.8.1.10). Catalysed by thiazole synthase: I2D83_20800.
(5) 2-[(2R,5Z)-2-Carboxy-4-methylthiazol-5(2H)-ylidene]ethyl phosphate => 2-(2-Carboxy-4-methylthiazol-5-yl)ethyl phosphate. Reaction R09977. No gene is listed for this step.
(6) New starting compound: Aminoimidazole ribotide => 4-Amino-2-methyl-5-(phosphooxymethyl)pyrimidine. Aminoimidazole ribotide + S-Adenosyl-L-methionine <=> 4-Amino-2-methyl-5-(phosphooxymethyl)pyrimidine + 5'-Deoxyadenosine + L-Methionine + Formate + CO (R03472, EC 4.1.99.17). Catalysed by phosphomethylpyrimidine synthase: thiC (I2D83_20780).
(7) 4-Amino-2-methyl-5-(phosphooxymethyl)pyrimidine => 4-Amino-5-hydroxymethyl-2-methylpyrimidine diphosphate. ATP + 4-Amino-2-methyl-5-(phosphooxymethyl)pyrimidine <=> ADP + 4-Amino-5-hydroxymethyl-2-methylpyrimidine diphosphate (R04509, EC 2.7.4.7). Catalysed by hydroxymethylpyrimidine/phosphomethylpyrimidine kinase: thiD (I2D83_06720).
(8) 4-Amino-5-hydroxymethyl-2-methylpyrimidine diphosphate + 2-(2-Carboxy-4-methylthiazol-5-yl)ethyl phosphate => Thiamin monophosphate. 4-Amino-5-hydroxymethyl-2-methylpyrimidine diphosphate + 2-(2-Carboxy-4-methylthiazol-5-yl)ethyl phosphate <=> Thiamin monophosphate + Diphosphate + CO2 (R10712, EC 2.5.1.3). Catalysed by thiamine-phosphate pyrophosphorylase: thiE (I2D83_20785).
(9) Thiamin monophosphate => Thiamin diphosphate. ATP + Thiamin monophosphate <=> ADP + Thiamin diphosphate (R00617, EC 2.7.4.16). Catalysed by thiamine-monophosphate kinase: thiL (I2D83_16830).

Reaction sequence 8
(1) L-Glutamyl-tRNA(Glu) => (S)-4-Amino-5-oxopentanoate. Reaction R04109 (hemA), as in step 2 of reaction sequence 1.
(2) (S)-4-Amino-5-oxopentanoate => 5-Aminolevulinate. Reaction R02272 (hemL), as in step 3 of reaction sequence 1.
(3) 5-Aminolevulinate => Porphobilinogen. Reaction R00036 (hemB), as in step 4 of reaction sequence 1.
(4) Porphobilinogen => Hydroxymethylbilane. Reaction R00084 (hemC), as in step 5 of reaction sequence 1.
(5) Hydroxymethylbilane => Uroporphyrinogen III. Reaction R03165 (hemD), as in step 6 of reaction sequence 1.
(6) Uroporphyrinogen III => Precorrin 2. 2 S-Adenosyl-L-methionine + Uroporphyrinogen III <=> 2 S-Adenosyl-L-homocysteine + Precorrin 2 (R03194, EC 2.1.1.107). Catalysed by uroporphyrin-III C-methyltransferase / precorrin-2 dehydrogenase / sirohydrochlorin ferrochelatase: cobA (I2D83_02010), cobA (I2D83_05005); uroporphyrin-III C-methyltransferase: cobA (I2D83_07765); uroporphyrin-III C-methyltransferase: hemX (I2D83_01385).
(7) Precorrin 2 => Sirohydrochlorin. Precorrin 2 + NAD+ <=> Sirohydrochlorin + NADH + H+ (R03947, EC 1.3.1.76). Catalysed by uroporphyrin-III C-methyltransferase / precorrin-2 dehydrogenase / sirohydrochlorin ferrochelatase: cobA.
(8) Sirohydrochlorin => Siroheme. Siroheme + 2 H+ <=> Fe2+ + Sirohydrochlorin (R02864, EC 4.99.1.4). Catalysed by uroporphyrin-III C-methyltransferase / precorrin-2 dehydrogenase / sirohydrochlorin ferrochelatase: cobA.

Reaction sequence 9
(1) Chorismate <=> 4-Hydroxybenzoate. Reaction R01302 (ubiC), as in step 1 of reaction sequence 5.
(2) 4-Hydroxybenzoate + all-trans-Polyprenyl diphosphate => 4-Hydroxy-3-polyprenylbenzoate. Reaction R05000 (ubiA), as in step 2 of reaction sequence 5.
(3) 4-Hydroxy-3-polyprenylbenzoate => 2-Polyprenylphenol. Reaction R04985 (ubiD, I2D83_07455), as in step 3 of reaction sequence 5.
(4) 2-Polyprenylphenol => 2-Polyprenyl-6-hydroxyphenol. 2-Polyprenylphenol + Prephenate + Acceptor <=> 2-Polyprenyl-6-hydroxyphenol + Phenylpyruvate + CO2 + Reduced acceptor (R13439, EC 1.97.1.15). Catalysed by 2-(all-trans-polyprenyl)phenol 6-hydroxylase (prephenate) UbiU: I2D83_18680; 2-(all-trans-polyprenyl)phenol 6-hydroxylase (prephenate) UbiV: I2D83_18685.
(5) 2-Polyprenyl-6-hydroxyphenol => 2-Polyprenyl-6-methoxyphenol. Reaction R08769 (I2D83_16465), as in step 5 of reaction sequence 5.
(6) 2-Polyprenyl-6-methoxyphenol => 2-Methoxy-6-all-trans-polyprenyl-1,4-benzoquinol. 2-Polyprenyl-6-methoxyphenol + Prephenate + Acceptor <=> 2-Methoxy-6-all-trans-polyprenyl-1,4-benzoquinol + Phenylpyruvate + CO2 + Reduced acceptor (R13440, EC 1.97.1.15). Catalysed by 2-(all-trans-polyprenyl)phenol 6-hydroxylase (prephenate) UbiU: I2D83_18680; 2-(all-trans-polyprenyl)phenol 6-hydroxylase (prephenate) UbiV: I2D83_18685.
(7) 2-Methoxy-6-all-trans-polyprenyl-1,4-benzoquinol => 5-Methoxy-2-methyl-3-(all-trans-polyprenyl)benzene-1,4-diol. Reaction R09737 (ubiE), as in step 7 of reaction sequence 5.

Name of this pathway: Biosynthesis of cofactors - Pectobacterium aroidearum
KEGG pathway pari01240
Class: Pathway map
